1496.5983.PATRIC.KEGGprot.bhi (csbl/cdifficile_diet_interactions): Arginine and proline metabolism
Organism: an organism or community that the file does not name
23 reactions and 47 genes.
The model file names no subsystems; reactions are grouped by the subsystem or pathway that their identifiers have in BiGG, VMH, KEGG or MetaCyc, so a group may be only a fragment of its pathway.
Identifiers like aft:BBF96_15365 are KEGG genes, often of other species, which seem to stand in for this genome's matching genes.

1. 5-Aminopentanoate:lipoate oxidoreductase (cyclizing), EC 1.21.4.1
   (R)-Lipoic acid + 5-Aminopentanoate <=> D-Proline + Dihydrolipoate  (cytosol)
   Genes: aft:BBF96_15365 or cdf:CD630_04420 or btp:D805_1400 or cdf:CD630_32410 or ccha:ELD05_12230 or toc:Toce_1679 or deu:DBW_0111 or cdf:CD630_32440 or toc:Toce_1683

2. rxn05124, EC 1.4.3.-, 1.4.3.M3
   gamma-L-Glutamylputrescine + H2O + O2 => gamma-glutamyl-gamma-butyraldehyde + NH3 + H2O2  (cytosol)
   Genes: btt:HD73_0482 or bcoh:BC6307_06830

3. Agmatinase, EC 3.5.3.11
   Agmatine + H2O => Urea + Putrescine  (cytosol)
   Genes: cdf:CD630_08910

4. Acetyl-Coa:Putrescine N-Acetyltransferase, EC 2.3.1.57
   Putrescine + Acetyl-CoA => N-Acetylputrescine + CoA + H+  (cytosol)
   Genes: bmyc:DJ92_5606 or erd:G7062_03840 or cdf:CD630_12120 or fno:Fnod_1206 or cst:CLOST_2563 or cbe:Cbei_0012

5. Urea-1-carboxylate amidohydrolase, EC 3.5.1.54
   Allophanate + H2O + 3 H+ => 2 CO2 + 2 NH3  (cytosol)
   Genes: rle:pRL100433 or ndp:E2C04_14660

6. L-erythro-4-Hydroxyglutamate:2-oxoglutarate aminotransferase, EC 2.6.1.1, 2.6.1.23
   (2S,4R)-2-amino-4-hydroxypentanedioate + 2-Oxoglutarate <=> (2R)-2-hydroxy-4-oxopentanedioate + L-Glutamate  (cytosol)
   Genes: pdc:CDIF630_03092 or cdf:CD630_13390 or cdf:CD630_01070

7. 2-N-acetyl-L-ornithine:L-glutamate N-acetyltransferase, EC 2.3.1.35
   N-Acetylornithine + L-Glutamate <=> N-Acetyl-L-glutamate + Ornithine  (cytosol)
   Genes: cdf:CD630_20330

8. Carbamoyl-phosphate:L-ornithine carbamoyltransferase, EC 2.1.3.3
   Ornithine + Carbamoylphosphate => Citrulline + Phosphate + H+  (cytosol)
   Genes: csci:HDCHBGLK_00892 or cdf:CD630_20300

9. N-acetyl-L-citrulline amidohydrolase, EC 3.5.1.16
   N-Acetyl-L-citrulline + H2O <=> Acetate + Citrulline  (cytosol)
   Genes: cdf:CD630_03030

10. 2-N-acetyl-L-ornithine amidohydrolase, EC 3.5.1.14, 3.5.1.16
   H2O + N-Acetylornithine <=> Acetate + Ornithine  (cytosol)
   Genes: cdf:CD630_03030

11. Ornithine Decarboxylase, EC 4.1.1.17
   Ornithine + H+ => CO2 + Putrescine  (cytosol)
   Genes: nsh:GXM_10276

12. L-Ornithine Ammonia-Lyase (Cyclizing; L-Proline-Forming), EC 4.3.1.12
   Ornithine => L-Proline + NH3  (cytosol)
   Genes: cdf:CD630_05440

13. Proline Racemase, EC 5.1.1.4
   L-Proline => D-Proline  (cytosol)
   Genes: apra:G3A50_21160 or cdf:CD630_32370

14. 1-pyrroline-5-carboxylate reductase, EC 1.5.1.2
   NADP + L-Proline <=> 1-Pyrroline-5-carboxylate + NADPH + 2 H+  (cytosol)
   Genes: cdc:CD196_1368 or cdf:CD630_32810 or tphg:FUT81_06700 or fpla:A4U99_07255

15. 1-pyrroline-5-carboxylate reductase, EC 1.5.1.2
   NAD + L-Proline <=> NADH + 2 H+ + 1-Pyrroline-5-carboxylate  (cytosol)
   Genes: cdc:CD196_1368 or cdf:CD630_32810 or tphg:FUT81_06700 or fpla:A4U99_07255

16. Amino-Acid N-Acetyltransferase, EC 2.3.1.1
   Acetyl-CoA + L-Glutamate => CoA + H+ + N-Acetyl-L-glutamate  (cytosol)
   Genes: cdf:CD630_20330 or mfz:AOB57_009545 or csr:Cspa_c42080 or dsy:DSY1415

17. Atp:L-Arginine Nomega-Phosphotransferase, EC 2.7.3.3
   L-Arginine + ATP <=> Phosphoarginine + ADP + H+  (cytosol)
   Genes: nsa:Nitsa_0767

18. 4-Guanidinobutanamide amidohydrolase, EC 3.5.1.4
   4-Guanidinobutanamide + H2O => 4-Guanidinobutanoate + NH3  (cytosol)
   Genes: fbt:D770_25305 or lagg:B0E33_10030 or vei:Veis_0353

19. N4-Acetylaminobutanal:NAD+ oxidoreductase, EC 1.2.1.3
   N4-Acetylaminobutanal + H2O + NAD <=> 4-Acetamidobutanoate + NADH + 2 H+  (cytosol)
   Genes: cdc:CD196_2070

20. 4-Aminobutyraldehyde:NAD+ oxidoreductase, EC 1.2.1.3
   4-Aminobutanal + H2O + NADP <=> GABA + NADPH + 2 H+  (cytosol)
   Genes: cdc:CD196_2070

21. Creatinine iminohydrolase, EC 3.5.4.1, 3.5.4.21
   Creatinine + H2O + H+ <=> N-Methylhydantoin + NH3  (cytosol)
   Genes: loki:Lokiarch_40350 or mhu:Mhun_2973

22. N-Methylimidazolidine-2,4-dione amidohydrolase (ATP-hydrolysing), EC 3.5.2.14
   N-Methylhydantoin + 2 H2O + ATP => N-Carbamoylsarcosine + ADP + Phosphate + 2 H+  (cytosol)
   Genes: erf:FIU90_14340

23. Creatinine amidohydrolase, EC 3.5.2.10
   Creatinine + H2O <=> Creatine  (cytosol)
   Genes: crs:FQB35_12790